Monoterpenoid biosynthesis in Citrobacter portucalensis
Subsystem of 1639133.19 (emmamglass/ProbioticsAndWomensHealth), a genome-scale metabolic model of Citrobacter portucalensis. It holds 4 reactions and 1 gene.
The model file names no subsystems; reactions are grouped by the subsystem or pathway that their identifiers have in BiGG, VMH, KEGG or MetaCyc, so a group may be only a fragment of its pathway.

1. (-)-Limonene,NADPH:oxygen oxidoreductase (6-hydroxylating) (rxn01786_c), EC 1.14.13.48
   NADPH + O2 + H+ + Limonene → (-)-trans-Carveol + H2O + NADP  (cytosol)
   Genes: ag:AAC25032

2. Carveol Dehydrogenase (rxn19263_c), EC 1.1.1.243
   NADP + (-)-trans-Carveol ⇌ Carvol + NADPH + H+  (cytosol)
   Genes: ag:AAC25032

3. (-)-Limonene,NADPH:oxygen oxidoreductase (7-hydroxylating) (rxn01788_c), EC 1.14.13.49
   NADPH + O2 + H+ + Limonene → Perillyl alcohol + H2O + NADP  (cytosol)
   Genes: ag:AAC25032

4. Geranyl-Diphosphate Diphosphate-Lyase [Cyclizing, (-)-Endo-Fenchol-Forming] (rxn01467_c), EC 4.2.3.10
   H2O + Geranyldiphosphate ⇌ Fenchyl alcohol + PPi + H+  (cytosol)